flavin biosynthesis I (bacteria and plants) in an organism or community that the file does not name
Subsystem of TRUNC_070 (petemeng/metagenomics-best-practices), a genome-scale metabolic model of an organism or community that the file does not name. It holds 5 reactions and 3 genes.

reaction | equation | compartment | EC | gene rule | PMID
rxn00300_c0: GTP 7,8-8,9-dihydrolase (diphosphate-forming) | 3 H2O + GTP → 3 H+ + PPi + Formate + 2,5-Diamino-6-(5'-phosphoribosylamino)-4-pyrimidineone | cytosol | 3.5.4.25 | TRUNC_070__k141_20443_21 | -
rxn00392_c0: ATP:riboflavin 5'-phosphotransferase | ATP + Riboflavin → H+ + ADP + FMN | cytosol | 2.7.1.26 | TRUNC_070__k141_40894_28 | -
rxn00122_c0: ATP:FMN adenylyltransferase | ATP + FMN ⇌ PPi + FAD | cytosol | 2.7.7.2 | TRUNC_070__k141_40894_28 | -
rxn05040_c0: D-ribulose 5-phosphate formate-lyase (L-3,4-dihydroxybutan-2-one 4-phosphate-forming) | D-Ribulose5-phosphate → H+ + Formate + 3-4-dihydroxy-2-butanone4-phosphate | cytosol | 4.1.99.12 | TRUNC_070__k141_20443_21 | -
rxn03080_c0: 5-amino-6-(D-ribitylamino)uracil butanedionetransferase | 4--1-D-Ribitylamino-5-aminouracil + 3-4-dihydroxy-2-butanone4-phosphate ⇌ H+ + 2 H2O + Phosphate + 6-7-Dimethyl-8--1-D-ribityllumazine | cytosol | 2.5.1.78 | TRUNC_070__k141_20443_22 | -

Genes: TRUNC_070__k141_40894_28, TRUNC_070__k141_20443_21, TRUNC_070__k141_20443_22